KBase model GCF_001578205.1: Fructose and mannose metabolism
Organism: Bacillus pumilus
4 reactions and 5 genes.
The model file names no subsystems; reactions are grouped by the subsystem or pathway that their identifiers have in BiGG, VMH, KEGG or MetaCyc, so a group may be only a fragment of its pathway.

1. ATP:D-fructose-1-phosphate 6-phosphotransferase (rxn01492_c0), EC 2.7.1.56
   ATP + D-fructose-1-phosphate <-> ADP + H+ + D-fructose-1,6-bisphosphate  (cytosol)
   Genes: UP12_RS06965 and UP12_RS09065

2. D-sorbitol-6-phosphate:NAD 2-oxidoreductase (rxn03886_c0), EC 1.1.1.140
   NAD + Sorbitol 6-phosphate <-> NADH + H+ + D-fructose-6-phosphate  (cytosol)
   Genes: UP12_RS07440

3. D-Fructose 1-phosphate D-glyceraldehyde-3-phosphate-lyase (rxn01870_c0), EC 4.1.2.13
   D-fructose-1-phosphate <-> Glycerone-phosphate + D-Glyceraldehyde  (cytosol)
   Genes: UP12_RS17310

4. D-Mannose 6-phosphate 1,6-phosphomutase (rxn01329_c0), EC 5.4.2.8
   D-mannose-6-phosphate <-> D-Mannose1-phosphate  (cytosol)
   Genes: UP12_RS04810

Genes: UP12_RS06965, UP12_RS09065, UP12_RS07440, UP12_RS17310, UP12_RS04810